Glycerophospholipid metabolism in Pseudomonas putida KT2440
Subsystem of cdm-no_metals_controlContext_Model (extrevaro/e-merlin), a genome-scale metabolic model of Pseudomonas putida KT2440. It holds 109 reactions and 23 genes.
The model file names no subsystems; reactions are grouped by the subsystem or pathway that their identifiers have in BiGG, VMH, KEGG or MetaCyc, so a group may be only a fragment of its pathway.

reaction | equation | compartment | EC | gene rule | PMID
2AACLPGT160: 2 acyl acyl carrier protein glycerophospho glycerol acyltransferase  n C160 | 2-Acyl-sn-glycero-3-phosphoglycerol (n-C16:0) + Palmitoyl-ACP (n-C16:0ACP) → Acyl carrier protein + Phosphatidylglycerol (dihexadecanoyl, n-C16:0) | cytosol | - | PP_1700 | -
2AACLPGT161: 2 acyl acyl carrier protein glycerophospho glycerol acyltransferase  n C160 | 2-Acyl-sn-glycero-3-phosphoglycerol (n-C16:1) + Cis-hexadec-9-enoyl-[acyl-carrier protein] (n-C16:1) → Acyl carrier protein + Phosphatidylglycerol (dihexadec-9-enoyl, n-C16:1) | cytosol | - | PP_1700 | -
CFAS160G: Cyclopropane fatty acid synthase (Phosphatidylglycerol, n-C16:0) | 2 S-Adenosyl-L-methionine + Phosphatidylglycerol (dihexadec-9-enoyl, n-C16:1) → 2 S-Adenosyl-L-homocysteine + Cyclopropane phosphatidylglycerol (dihexadec-9,10-cyclo-anoyl, n-C16:0 cyclo) + 2 H+ | cytosol | 2.1.1.79 | PP_2734 or PP_5365 | -
2AACLPGT180: 2 acyl acyl carrier protein glycerophospho glycerol acyltransferase  n C160 | 2-Acyl-sn-glycero-3-phosphoglycerol (n-C18:0) + Octadecanoyl-ACP (n-C18:0ACP) → Acyl carrier protein + Phosphatidylglycerol (dioctadecanoyl, n-C18:0) | cytosol | - | PP_1700 | -
2AACLPGT181: 2 acyl acyl carrier protein glycerophospho glycerol acyltransferase  n C160 | 2-Acyl-sn-glycero-3-phosphoglycerol (n-C18:1) + Cis-octadec-11-enoyl-[acyl-carrier protein] (n-C18:1) → Acyl carrier protein + Phosphatidylglycerol (dioctadec-11-enoyl, n-C18:1) | cytosol | - | PP_1700 | -
CFAS180G: Cyclopropane fatty acid synthase (Phosphatidylglycerol, n-C18:0) | 2 S-Adenosyl-L-methionine + Phosphatidylglycerol (dioctadec-11-enoyl, n-C18:1) → 2 S-Adenosyl-L-homocysteine + Cyclopropane phosphatidylglycerol (dioctadec-11,12-cyclo-anoyl, n-C18:0 cyclo) + 2 H+ | cytosol | 2.1.1.79 | PP_2734 | -
2AACLPPEAT160: 2 acyl acyl carrier protein glycerophospho glycerol acyltransferase  n C160 | 2-Acyl-sn-glycero-3-phosphoethanolamine (n-C16:0) + Palmitoyl-ACP (n-C16:0ACP) → Acyl carrier protein + Phosphatidylethanolamine (dihexadecanoyl, n-C16:0) | cytosol | - | PP_1700 | -
2AACLPPEAT161: 2 acyl acyl carrier protein glycerophospho glycerol acyltransferase  n C160 | 2-Acyl-sn-glycero-3-phosphoethanolamine (n-C16:1) + Cis-hexadec-9-enoyl-[acyl-carrier protein] (n-C16:1) → Acyl carrier protein + Phosphatidylethanolamine (dihexadec-9enoyl, n-C16:1) | cytosol | - | PP_1700 | -
CFAS160E: Cyclopropane fatty acid synthase (Phosphatidylethanolamine, n-C16:0) | 2 S-Adenosyl-L-methionine + Phosphatidylethanolamine (dihexadec-9enoyl, n-C16:1) → 2 S-Adenosyl-L-homocysteine + Cyclopropane phosphatidylethanolamine (dihexadec-9,10-cyclo-anoyl, n-C16:0 cyclo) + 2 H+ | cytosol | 2.1.1.79 | PP_2734 or PP_5365 | -
2AACLPPEAT180: 2 acyl acyl carrier protein glycerophospho glycerol acyltransferase  n C160 | 2-Acyl-sn-glycero-3-phosphoethanolamine (n-C18:0) + Octadecanoyl-ACP (n-C18:0ACP) → Acyl carrier protein + Phosphatidylethanolamine (dioctadecanoyl, n-C18:0) | cytosol | - | PP_1700 | -
2AACLPPEAT181: 2 acyl acyl carrier protein glycerophospho glycerol acyltransferase  n C160 | 2-Acyl-sn-glycero-3-phosphoethanolamine (n-C18:1) + Cis-octadec-11-enoyl-[acyl-carrier protein] (n-C18:1) → Acyl carrier protein + Phosphatidylethanolamine (dioctadec-11-enoyl, n-C18:1) | cytosol | - | PP_1700 | -
CFAS180E: Cyclopropane fatty acid synthase (Phosphatidylethanolamine, n-C18:0) | 2 S-Adenosyl-L-methionine + Phosphatidylethanolamine (dioctadec-11-enoyl, n-C18:1) → 2 S-Adenosyl-L-homocysteine + Cyclopropane phosphatidylethanolamine (dioctadec-11,12-cyclo-anoyl, n-C18:0 cyclo) + 2 H+ | cytosol | 2.1.1.79 | PP_2734 | -
ALPATE160pp: Apolipoprotein N-acyltransferase (phosphatidylethanolamine, periplasm) | Applipoprotein + Phosphatidylethanolamine (dihexadecanoyl, n-C16:0) → 2-Acyl-sn-glycero-3-phosphoethanolamine (n-C16:0) + Lipoprotein | periplasm | - | PP_4790 and PP_5226 | -
ALPATE161pp: Apolipoprotein N acyltransferase  phosphatidylethanolamine  periplasm | Applipoprotein + Phosphatidylethanolamine (dihexadec-9enoyl, n-C16:1) → 2-Acyl-sn-glycero-3-phosphoethanolamine (n-C16:1) + Lipoprotein acylated C161 | periplasm | - | PP_4790 and PP_5226 | -
ALPATE180pp: Apolipoprotein N acyltransferase  phosphatidylethanolamine  periplasm | Applipoprotein + Phosphatidylethanolamine (dioctadecanoyl, n-C18:0) → 2-Acyl-sn-glycero-3-phosphoethanolamine (n-C18:0) + Lipoprotein acylated C180 | periplasm | - | PP_4790 and PP_5226 | -
ALPATE181pp: Apolipoprotein N acyltransferase  phosphatidylethanolamine  periplasm | Applipoprotein + Phosphatidylethanolamine (dioctadec-11-enoyl, n-C18:1) → 2-Acyl-sn-glycero-3-phosphoethanolamine (n-C18:1) + Lipoprotein acylated C181 | periplasm | - | PP_4790 and PP_5226 | -
GPDDA2: Glycerophosphodiester phosphodiesterase (Glycerophosphoethanolamine) | Sn-Glycero-3-phosphoethanolamine + H2O → Ethanolamine + H+ + Glycerol 3-phosphate | cytosol | 3.1.4.2, 3.1.4.46 | PP_2152 | -
APG3PAT120: Acyl-phosphate:glycerol-3-phosphate acyltransferase (C12:0) | Dodecanoly-phosphate (n-C12:0) + Glycerol 3-phosphate → 1-dodecanoyl-sn-glycerol 3-phosphate + H+ + Phosphate | cytosol | - | PP_0391 | -
AGPAT120: 1-tetradecanoyl-sn-glycerol 3-phosphate O-acyltransferase (n-C12:0) | 1-dodecanoyl-sn-glycerol 3-phosphate + Dodecanoyl-ACP (n-C12:0ACP) → Acyl carrier protein + 1,2-didodecanoyl-sn-glycerol 3-phosphate | cytosol | 2.3.1.51 | PP_0058 or PP_1844 | -
DASYN120: CDP-diacylglycerol synthetase (n-C12:0) | CTP C9H12N3O14P3 + H+ + 1,2-didodecanoyl-sn-glycerol 3-phosphate → CDP-1,2-didodecanoylglycerol + Diphosphate | cytosol | 2.7.7.41 | PP_1596 | -
PGSA120: Phosphatidylglycerol synthase (n-C12:0) | CDP-1,2-didodecanoylglycerol + Glycerol 3-phosphate → CMP C9H12N3O8P + H+ + Phosphatidylglycerophosphate (didodecanoyl, n-C12:0) | cytosol | 2.7.8.5 | PP_4097 | -
PGPP120: Phosphatidylglycerol phosphate phosphatase (n-C14:0) | H2O + Phosphatidylglycerophosphate (didodecanoyl, n-C12:0) → Phosphate + Phosphatidylglycerol (didodecanoyl, n-C12:0) | cytosol | 3.1.3.27 | PP_0520 | -
PSSA120: Phosphatidylserine syntase (n-C12:0) | CDP-1,2-didodecanoylglycerol + L-Serine → CMP C9H12N3O8P + H+ + Phosphatidylserine (didodecanoyl, n-C12:0) | cytosol | 2.7.8.8 | PP_3664 or PP_4677 | -
PSD120: Phosphatidylserine decarboxylase (n-C12:0) | H+ + Phosphatidylserine (didodecanoyl, n-C12:0) → CO2 + Phosphatidylethanolamine (didodecanoyl, n-C12:0) | cytosol | 4.1.1.65 | PP_4908 | -
APG3PAT140: Acyl-phosphate:glycerol-3-phosphate acyltransferase (C14:0) | Glycerol 3-phosphate + Tetradecanoyl-phosphate (n-C14:0) → 1-tetradecanoyl-sn-glycerol 3-phosphate + H+ + Phosphate | cytosol | - | PP_0391 | -
AGPAT140: 1-tetradecanoyl-sn-glycerol 3-phosphate O-acyltransferase (n-C14:0) | 1-tetradecanoyl-sn-glycerol 3-phosphate + Myristoyl-ACP (n-C14:0ACP) → Acyl carrier protein + 1,2-ditetradecanoyl-sn-glycerol 3-phosphate | cytosol | 2.3.1.51 | PP_0058 or PP_1844 | -
DASYN140: CDP-diacylglycerol synthetase (n-C14:0) | CTP C9H12N3O14P3 + H+ + 1,2-ditetradecanoyl-sn-glycerol 3-phosphate → CDP-1,2-ditetradecanoylglycerol + Diphosphate | cytosol | 2.7.7.41 | PP_1596 | -
PGSA140: Phosphatidylglycerol synthase (n-C14:0) | CDP-1,2-ditetradecanoylglycerol + Glycerol 3-phosphate → CMP C9H12N3O8P + H+ + Phosphatidylglycerophosphate (ditetradecanoyl, n-C14:0) | cytosol | - | PP_4097 | -
PGPP140: Phosphatidylglycerol phosphate phosphatase (n-C14:0) | H2O + Phosphatidylglycerophosphate (ditetradecanoyl, n-C14:0) → Phosphate + Phosphatidylglycerol (ditetradecanoyl, n-C14:0) | cytosol | - | PP_0520 | -
PSSA140: Phosphatidylserine syntase (n-C14:0) | CDP-1,2-ditetradecanoylglycerol + L-Serine → CMP C9H12N3O8P + H+ + Phosphatidylserine (ditetradecanoyl, n-C14:0) | cytosol | - | PP_3664 or PP_4677 | -
PSD140: Phosphatidylserine decarboxylase (n-C14:0) | H+ + Phosphatidylserine (ditetradecanoyl, n-C14:0) → CO2 + Phosphatidylethanolamine (ditetradecanoyl, n-C14:0) | cytosol | - | PP_4908 | -
APG3PAT141: Acyl-phosphate:glycerol-3-phosphate acyltransferase (C14:1) | Glycerol 3-phosphate + Tetradecanoyl-phosphate (n-C14:1) → 1-tetradec-7-enoyl-sn-glycerol 3-phosphate + H+ + Phosphate | cytosol | - | PP_0391 | -
AGPAT141: 1-tetradec-7-enoyl-sn-glycerol 3-phosphate O-acyltransferase (n-C14:1) | 1-tetradec-7-enoyl-sn-glycerol 3-phosphate + Cis-tetradec-7-enoyl-[acyl-carrier protein] (n-C14:1) → Acyl carrier protein + 1,2-ditetradec-7-enoyl-sn-glycerol 3-phosphate | cytosol | 2.3.1.51 | PP_0058 or PP_1844 | -
DASYN141: CDP-diacylglycerol synthetase (n-C14:1) | CTP C9H12N3O14P3 + H+ + 1,2-ditetradec-7-enoyl-sn-glycerol 3-phosphate → CDP-1,2-ditetradec-7-enoylglycerol + Diphosphate | cytosol | 2.7.7.41 | PP_1596 | -
PGSA141: Phosphatidylglycerol synthase (n-C14:1) | CDP-1,2-ditetradec-7-enoylglycerol + Glycerol 3-phosphate → CMP C9H12N3O8P + H+ + Phosphatidylglycerophosphate (ditetradec-7-enoyl, n-C14:1) | cytosol | - | PP_4097 | -
PGPP141: Phosphatidylglycerol phosphate phosphatase (n-C14:1) | H2O + Phosphatidylglycerophosphate (ditetradec-7-enoyl, n-C14:1) → Phosphate + Phosphatidylglycerol (ditetradec-7-enoyl, n-C14:1) | cytosol | - | PP_0520 | -
PSSA141: Phosphatidylserine syntase (n-C14:1) | CDP-1,2-ditetradec-7-enoylglycerol + L-Serine → CMP C9H12N3O8P + H+ + Phosphatidylserine (ditetradec-7-enoyl, n-C14:1) | cytosol | - | PP_3664 or PP_4677 | -
PSD141: Phosphatidylserine decarboxylase (n-C14:1) | H+ + Phosphatidylserine (ditetradec-7-enoyl, n-C14:1) → CO2 + Phosphatidylethanolamine (ditetradec-7-enoyl, n-C14:1) | cytosol | - | PP_4908 | -
APG3PAT160: Acyl-phosphate:glycerol-3-phosphate acyltransferase (C16:0) | Glycerol 3-phosphate + Hexadecanoyl-phosphate (n-C16:0) → 1-hexadecanoyl-sn-glycerol 3-phosphate + H+ + Phosphate | cytosol | - | PP_0391 | -
AGPAT160: 1-hexadecanoyl-sn-glycerol 3-phosphate O-acyltransferase (n-C16:0) | 1-hexadecanoyl-sn-glycerol 3-phosphate + Palmitoyl-ACP (n-C16:0ACP) → Acyl carrier protein + 1,2-dihexadecanoyl-sn-glycerol 3-phosphate | cytosol | 2.3.1.51 | PP_0058 or PP_1844 | -
DASYN160: CDP-diacylglycerol synthetase (n-C16:0) | CTP C9H12N3O14P3 + H+ + 1,2-dihexadecanoyl-sn-glycerol 3-phosphate → CDP-1,2-dihexadecanoylglycerol + Diphosphate | cytosol | 2.7.7.41 | PP_1596 | -
PGSA160: Phosphatidylglycerol synthase (n-C16:0) | CDP-1,2-dihexadecanoylglycerol + Glycerol 3-phosphate → CMP C9H12N3O8P + H+ + Phosphatidylglycerophosphate (dihexadecanoyl, n-C16:0) | cytosol | 2.7.8.5 | PP_4097 | -
PGPP160: Phosphatidylglycerol phosphate phosphatase (n-C16:0) | H2O + Phosphatidylglycerophosphate (dihexadecanoyl, n-C16:0) → Phosphate + Phosphatidylglycerol (dihexadecanoyl, n-C16:0) | cytosol | 3.1.3.27 | PP_0520 | -
PSSA160: Phosphatidylserine syntase (n-C16:0) | CDP-1,2-dihexadecanoylglycerol + L-Serine → CMP C9H12N3O8P + H+ + Phosphatidylserine (dihexadecanoyl, n-C16:0) | cytosol | 2.7.8.8 | PP_3664 or PP_4677 | -
PSD160: Phosphatidylserine decarboxylase (n-C16:0) | H+ + Phosphatidylserine (dihexadecanoyl, n-C16:0) → CO2 + Phosphatidylethanolamine (dihexadecanoyl, n-C16:0) | cytosol | 4.1.1.65 | PP_4908 | -
APG3PAT161: Acyl-phosphate:glycerol-3-phosphate acyltransferase (C16:1) | Glycerol 3-phosphate + Hexadecanoyl-phosphate (n-C16:1) → 1-hexadec-9-enoyl-sn-glycerol 3-phosphate + H+ + Phosphate | cytosol | - | PP_0391 | -
AGPAT161: 1-hexadec-7-enoyl-sn-glycerol 3-phosphate O-acyltransferase (n-C16:1) | 1-hexadec-9-enoyl-sn-glycerol 3-phosphate + Cis-hexadec-9-enoyl-[acyl-carrier protein] (n-C16:1) → Acyl carrier protein + 1,2-dihexadec-9-enoyl-sn-glycerol 3-phosphate | cytosol | 2.3.1.51 | PP_0058 or PP_1844 | -
DASYN161: CDP-diacylglycerol synthetase (n-C16:1) | CTP C9H12N3O14P3 + H+ + 1,2-dihexadec-9-enoyl-sn-glycerol 3-phosphate → CDP-1,2-dihexadec-9-enoylglycerol + Diphosphate | cytosol | 2.7.7.41 | PP_1596 | -
PGSA161: Phosphatidylglycerol synthase (n-C16:1) | CDP-1,2-dihexadec-9-enoylglycerol + Glycerol 3-phosphate → CMP C9H12N3O8P + H+ + Phosphatidylglycerophosphate (dihexadec-9-enoyl, n-C16:1) | cytosol | 2.7.8.5 | PP_4097 | -
PGPP161: Phosphatidylglycerol phosphate phosphatase (n-C16:1) | H2O + Phosphatidylglycerophosphate (dihexadec-9-enoyl, n-C16:1) → Phosphate + Phosphatidylglycerol (dihexadec-9-enoyl, n-C16:1) | cytosol | 3.1.3.27 | PP_0520 | -
PSSA161: Phosphatidylserine syntase (n-C16:1) | CDP-1,2-dihexadec-9-enoylglycerol + L-Serine → CMP C9H12N3O8P + H+ + Phosphatidylserine (dihexadec-9-enoyl, n-C16:1) | cytosol | 2.7.8.8 | PP_3664 or PP_4677 | -
PSD161: Phosphatidylserine decarboxylase (n-C16:1) | H+ + Phosphatidylserine (dihexadec-9-enoyl, n-C16:1) → CO2 + Phosphatidylethanolamine (dihexadec-9enoyl, n-C16:1) | cytosol | 4.1.1.65 | PP_4908 | -
APG3PAT180: Acyl-phosphate:glycerol-3-phosphate acyltransferase (C18:0) | Glycerol 3-phosphate + Octadecanoyl-phosphate (n-C18:0) → 1-octadecanoyl-sn-glycerol 3-phosphate + H+ + Phosphate | cytosol | - | PP_0391 | -
AGPAT180: 1-octadecanoyl-sn-glycerol 3-phosphate O-acyltransferase (n-C18:0) | 1-octadecanoyl-sn-glycerol 3-phosphate + Octadecanoyl-ACP (n-C18:0ACP) → Acyl carrier protein + 1,2-dioctadecanoyl-sn-glycerol 3-phosphate | cytosol | 2.3.1.51 | PP_0058 or PP_1844 | -
DASYN180: CDP-diacylglycerol synthetase (n-C18:0) | CTP C9H12N3O14P3 + H+ + 1,2-dioctadecanoyl-sn-glycerol 3-phosphate → CDP-1,2-dioctadecanoylglycerol + Diphosphate | cytosol | 2.7.7.41 | PP_1596 | -
PGSA180: Phosphatidylglycerol synthase (n-C18:0) | CDP-1,2-dioctadecanoylglycerol + Glycerol 3-phosphate → CMP C9H12N3O8P + H+ + Phosphatidylglycerophosphate (dioctadecanoyl, n-C18:0) | cytosol | 2.7.8.5 | PP_4097 | -
PGPP180: Phosphatidylglycerol phosphate phosphatase (n-C18:0) | H2O + Phosphatidylglycerophosphate (dioctadecanoyl, n-C18:0) → Phosphate + Phosphatidylglycerol (dioctadecanoyl, n-C18:0) | cytosol | 3.1.3.27 | PP_0520 | -
PSSA180: Phosphatidylserine syntase (n-C18:0) | CDP-1,2-dioctadecanoylglycerol + L-Serine → CMP C9H12N3O8P + H+ + Phosphatidylserine (dioctadecanoyl, n-C18:0) | cytosol | 2.7.8.8 | PP_3664 or PP_4677 | -
PSD180: Phosphatidylserine decarboxylase (n-C18:0) | H+ + Phosphatidylserine (dioctadecanoyl, n-C18:0) → CO2 + Phosphatidylethanolamine (dioctadecanoyl, n-C18:0) | cytosol | 4.1.1.65 | PP_4908 | -
APG3PAT181: Acyl-phosphate:glycerol-3-phosphate acyltransferase (C18:1) | Glycerol 3-phosphate + Octadecanoyl-phosphate (n-C18:1) → 1-octadec-11-enoyl-sn-glycerol 3-phosphate + H+ + Phosphate | cytosol | - | PP_0391 | -
AGPAT181: 1-octadec-7-enoyl-sn-glycerol 3-phosphate O-acyltransferase (n-C18:1) | 1-octadec-11-enoyl-sn-glycerol 3-phosphate + Cis-octadec-11-enoyl-[acyl-carrier protein] (n-C18:1) → Acyl carrier protein + 1,2-dioctadec-11-enoyl-sn-glycerol 3-phosphate | cytosol | 2.3.1.51 | PP_0058 or PP_1844 | -
DASYN181: CDP-diacylglycerol synthetase (n-C18:1) | CTP C9H12N3O14P3 + H+ + 1,2-dioctadec-11-enoyl-sn-glycerol 3-phosphate → CDP-1,2-dioctadec-11-enoylglycerol + Diphosphate | cytosol | 2.7.7.41 | PP_1596 | -
PGSA181: Phosphatidylglycerol synthase (n-C18:1) | CDP-1,2-dioctadec-11-enoylglycerol + Glycerol 3-phosphate → CMP C9H12N3O8P + H+ + Phosphatidylglycerophosphate (dioctadec-11-enoyl, n-C18:1) | cytosol | 2.7.8.5 | PP_4097 | -
PGPP181: Phosphatidylglycerol phosphate phosphatase (n-C18:1) | H2O + Phosphatidylglycerophosphate (dioctadec-11-enoyl, n-C18:1) → Phosphate + Phosphatidylglycerol (dioctadec-11-enoyl, n-C18:1) | cytosol | 3.1.3.27 | PP_0520 | -
PSSA181: Phosphatidylserine syntase (n-C18:1) | CDP-1,2-dioctadec-11-enoylglycerol + L-Serine → CMP C9H12N3O8P + H+ + Phosphatidylserine (dioctadec-11-enoyl, n-C18:1) | cytosol | 2.7.8.8 | PP_3664 or PP_4677 | -
PSD181: Phosphatidylserine decarboxylase (n-C18:1) | H+ + Phosphatidylserine (dioctadec-11-enoyl, n-C18:1) → CO2 + Phosphatidylethanolamine (dioctadec-11-enoyl, n-C18:1) | cytosol | 4.1.1.65 | PP_4908 | -
G3PAT120: Glycerol-3-phosphate acyltransferase (C12:0) | Dodecanoyl-ACP (n-C12:0ACP) + Glycerol 3-phosphate → 1-dodecanoyl-sn-glycerol 3-phosphate + Acyl carrier protein | cytosol | 2.3.1.15 | PP_1520 | -
G3PAT140: Glycerol-3-phosphate acyltransferase (C14:0) | Glycerol 3-phosphate + Myristoyl-ACP (n-C14:0ACP) → 1-tetradecanoyl-sn-glycerol 3-phosphate + Acyl carrier protein | cytosol | 2.3.1.15 | PP_1520 | -
G3PAT141: Glycerol-3-phosphate acyltransferase (C14:1) | Glycerol 3-phosphate + Cis-tetradec-7-enoyl-[acyl-carrier protein] (n-C14:1) → 1-tetradec-7-enoyl-sn-glycerol 3-phosphate + Acyl carrier protein | cytosol | 2.3.1.15 | PP_1520 | -
G3PAT160: Glycerol-3-phosphate acyltransferase (C16:0) | Glycerol 3-phosphate + Palmitoyl-ACP (n-C16:0ACP) → 1-hexadecanoyl-sn-glycerol 3-phosphate + Acyl carrier protein | cytosol | 2.3.1.15 | PP_1520 | -
G3PAT161: Glycerol-3-phosphate acyltransferase (C16:1) | Glycerol 3-phosphate + Cis-hexadec-9-enoyl-[acyl-carrier protein] (n-C16:1) → 1-hexadec-9-enoyl-sn-glycerol 3-phosphate + Acyl carrier protein | cytosol | 2.3.1.15 | PP_1520 | -
G3PAT180: Glycerol-3-phosphate acyltransferase (C18:0) | Glycerol 3-phosphate + Octadecanoyl-ACP (n-C18:0ACP) → 1-octadecanoyl-sn-glycerol 3-phosphate + Acyl carrier protein | cytosol | 2.3.1.15 | PP_1520 | -
G3PAT181: Glycerol-3-phosphate acyltransferase (C18:1) | Glycerol 3-phosphate + Cis-octadec-11-enoyl-[acyl-carrier protein] (n-C18:1) → 1-octadec-11-enoyl-sn-glycerol 3-phosphate + Acyl carrier protein | cytosol | 2.3.1.15 | PP_1520 | -
GPDDA4: Glycerophosphodiester phosphodiesterase (Glycerophosphoglycerol) | Glycerophosphoglycerol + H2O → H+ + Glycerol 3-phosphate + Glycerol | cytosol | 3.1.4.46 | PP_2152 | -
LPLIPAL1E160pp: Lysophospholipase L1 (2-acylglycerophosphoethanolamine, n-C16:0) (periplasm) | 1-Acyl-sn-glycero-3-phosphoethanolamine (n-C16:0) + H2O → Sn-Glycero-3-phosphoethanolamine + H+ + Hexadecanoate (n-C16:0) | periplasm | - | PP_2318 | -
LPLIPAL1E161pp: Lysophospholipase L1 (2-acylglycerophosphoethanolamine, n-C16:1) (periplasm) | 1-Acyl-sn-glycero-3-phosphoethanolamine (n-C16:1) + H2O → Sn-Glycero-3-phosphoethanolamine + H+ + Hexadecenoate (n-C16:1) | periplasm | - | PP_2318 | -
LPLIPAL1E180pp: Lysophospholipase L1 (2-acylglycerophosphoethanolamine, n-C18:0) (periplasm) | 1-Acyl-sn-glycero-3-phosphoethanolamine (n-C18:0) + H2O → Sn-Glycero-3-phosphoethanolamine + H+ + Octadecanoate (n-C18:0) | periplasm | - | PP_2318 | -
LPLIPAL1E181d11pp: Lysophospholipase L1  2 acylglycerophosphoethanolamine  n C181   periplasm | 1-Acyl-sn-glycero-3-phosphoethanolamine (n-C18:1) + H2O → Sn-Glycero-3-phosphoethanolamine + H+ + Vaccenic acid | periplasm | - | PP_2318 | -
LPLIPAL1G160pp: Lysophospholipase L1 (2-acylglycerophosphoglycerol, n-C16:0) (periplasm) | 1-Acyl-sn-glycero-3-phosphoglycerol (n-C16:0) + H2O → Glycerophosphoglycerol + H+ + Hexadecanoate (n-C16:0) | periplasm | - | PP_2318 | -
LPLIPAL1G161pp: Lysophospholipase L1 (2-acylglycerophosphoglycerol, n-C16:1) (periplasm) | 1-Acyl-sn-glycero-3-phosphoglycerol (n-C16:1) + H2O → Glycerophosphoglycerol + H+ + Hexadecenoate (n-C16:1) | periplasm | - | PP_2318 | -
LPLIPAL1G180pp: Lysophospholipase L1 (2-acylglycerophosphoglycerol, n-C18:0) (periplasm) | 1-Acyl-sn-glycero-3-phosphoglycerol (n-C18:0) + H2O → Glycerophosphoglycerol + H+ + Octadecanoate (n-C18:0) | periplasm | - | PP_2318 | -
LPLIPAL1G181d11pp: Lysophospholipase L1  2 acylglycerophosphoglycerol  n C181   periplasm | 1-Acyl-sn-glycero-3-phosphoglycerol (n-C18:1) + H2O → Glycerophosphoglycerol + H+ + Vaccenic acid | periplasm | - | PP_2318 | -
PGPP120pp: Phosphatidylglycerol phosphate phosphatase (periplasm, n-C14:0) | H2O + Phosphatidylglycerophosphate (didodecanoyl, n-C12:0) → Phosphate + Phosphatidylglycerol (didodecanoyl, n-C12:0) | periplasm | 3.1.3.27 | PP_0520 | -
CLPNS120pp: Cardiolipin synthase (periplasmic, n-C12:0) | 2 Phosphatidylglycerol (didodecanoyl, n-C12:0) ⇌ Cardiolipin (tetradodecanoyl, n-C12:0) + Glycerol | periplasm | - | PP_3264 or PP_5364 | -
CLPNS140pp: Cardiolipin synthase (periplasmic, n-C14:0) | 2 Phosphatidylglycerol (ditetradecanoyl, n-C14:0) ⇌ Cardiolipin (tetratetradecanoyl, n-C14:0) + Glycerol | periplasm | - | PP_3264 or PP_5364 | -
CLPNS141pp: Cardiolipin synthase (periplasmic, n-C14:1) | 2 Phosphatidylglycerol (ditetradec-7-enoyl, n-C14:1) ⇌ Cardiolipin (tetratetradec-7-enoyl, n-C14:1) + Glycerol | periplasm | - | PP_3264 or PP_5364 | -
CLPNS160pp: Cardiolipin synthase (periplasmic, n-C16:0) | 2 Phosphatidylglycerol (dihexadecanoyl, n-C16:0) ⇌ Cardiolipin (tetrahexadecanoyl, n-C16:0) + Glycerol | periplasm | - | PP_3264 or PP_5364 | -
CLPNS161pp: Cardiolipin synthase (periplasmic, n-C16:1) | 2 Phosphatidylglycerol (dihexadec-9-enoyl, n-C16:1) ⇌ Cardiolipin (tetrahexadec-9-enoyl, n-C16:1) + Glycerol | periplasm | - | PP_3264 or PP_5364 | -
CLPNS180pp: Cardiolipin synthase (periplasmic, n-C18:0) | 2 Phosphatidylglycerol (dioctadecanoyl, n-C18:0) ⇌ Cardiolipin (tetraoctadecanoyl, n-C18:0) + Glycerol | periplasm | - | PP_3264 or PP_5364 | -
CLPNS181pp: Cardiolipin synthase (periplasmic, n-C18:1) | 2 Phosphatidylglycerol (dioctadec-11-enoyl, n-C18:1) ⇌ Cardiolipin (tetraoctadec-11-enoyl, n-C18:1) + Glycerol | periplasm | - | PP_3264 or PP_5364 | -
PGPP140pp: Phosphatidylglycerol phosphate phosphatase (periplasm, n-C14:0) | H2O + Phosphatidylglycerophosphate (ditetradecanoyl, n-C14:0) → Phosphate + Phosphatidylglycerol (ditetradecanoyl, n-C14:0) | periplasm | - | PP_0520 | -
PGPP141pp: Phosphatidylglycerol phosphate phosphatase (periplasm, n-C14:1) | H2O + Phosphatidylglycerophosphate (ditetradec-7-enoyl, n-C14:1) → Phosphate + Phosphatidylglycerol (ditetradec-7-enoyl, n-C14:1) | periplasm | - | PP_0520 | -
PGPP160pp: Phosphatidylglycerol phosphate phosphatase (periplasm, n-C16:0) | H2O + Phosphatidylglycerophosphate (dihexadecanoyl, n-C16:0) → Phosphate + Phosphatidylglycerol (dihexadecanoyl, n-C16:0) | periplasm | 3.1.3.27 | PP_0520 | -
ALPATG160pp: Apolipoprotein N-acyltransferase (phosphatidylglycerol, periplasm) | Applipoprotein + Phosphatidylglycerol (dihexadecanoyl, n-C16:0) → 2-Acyl-sn-glycero-3-phosphoglycerol (n-C16:0) + Lipoprotein | periplasm | - | PP_4790 and PP_5226 | -
PGPP161pp: Phosphatidylglycerol phosphate phosphatase (periplasm, n-C16:1) | H2O + Phosphatidylglycerophosphate (dihexadec-9-enoyl, n-C16:1) → Phosphate + Phosphatidylglycerol (dihexadec-9-enoyl, n-C16:1) | periplasm | 3.1.3.27 | PP_0520 | -
ALPATG161pp: Apolipoprotein N acyltransferase  phosphatidylglycerol  periplasm | Applipoprotein + Phosphatidylglycerol (dihexadec-9-enoyl, n-C16:1) → 2-Acyl-sn-glycero-3-phosphoglycerol (n-C16:1) + Lipoprotein acylated C161 | periplasm | - | PP_4790 and PP_5226 | -
PGPP180pp: Phosphatidylglycerol phosphate phosphatase (periplasm, n-C18:0) | H2O + Phosphatidylglycerophosphate (dioctadecanoyl, n-C18:0) → Phosphate + Phosphatidylglycerol (dioctadecanoyl, n-C18:0) | periplasm | 3.1.3.27 | PP_0520 | -
ALPATG180pp: Apolipoprotein N acyltransferase  phosphatidylglycerol  periplasm | Applipoprotein + Phosphatidylglycerol (dioctadecanoyl, n-C18:0) → 2-Acyl-sn-glycero-3-phosphoglycerol (n-C18:0) + Lipoprotein acylated C180 | periplasm | - | PP_4790 and PP_5226 | -
PGPP181pp: Phosphatidylglycerol phosphate phosphatase (periplasm, n-C18:1) | H2O + Phosphatidylglycerophosphate (dioctadec-11-enoyl, n-C18:1) → Phosphate + Phosphatidylglycerol (dioctadec-11-enoyl, n-C18:1) | periplasm | 3.1.3.27 | PP_0520 | -
ALPATG181pp: Apolipoprotein N acyltransferase  phosphatidylglycerol  periplasm | Applipoprotein + Phosphatidylglycerol (dioctadec-11-enoyl, n-C18:1) → 2-Acyl-sn-glycero-3-phosphoglycerol (n-C18:1) + Lipoprotein acylated C181 | periplasm | - | PP_4790 and PP_5226 | -
CHLP: Choline phosphate phosphatase | H2O + Choline phosphate C5H13NO4P → Choline C5H14NO + Phosphate | cytosol | 3.1.3.75 | PP_5130 | -
ETHP: Ethanolamine phosphate phosphatase | H2O + Ethanolamine phosphate C2H7NO4P → Ethanolamine + Phosphate | cytosol | 3.1.3.75 | PP_5130 | -
DAGK120: Diacylglycerol kinase (n-C12:0) | 1,2-Diacyl-sn-glycerol (didodecanoyl, n-C12:0) + ATP C10H12N5O13P3 → ADP C10H12N5O10P2 + H+ + 1,2-didodecanoyl-sn-glycerol 3-phosphate | cytosol | - | PP_1636 or PP_2973 | -
DAGK140: Diacylglycerol kinase (n-C14:0) | 1,2-Diacyl-sn-glycerol (ditetradecanoyl, n-C14:0) + ATP C10H12N5O13P3 → ADP C10H12N5O10P2 + H+ + 1,2-ditetradecanoyl-sn-glycerol 3-phosphate | cytosol | - | PP_1636 or PP_2973 | -
DAGK141: Diacylglycerol kinase (n-C14:1) | 1,2-Diacyl-sn-glycerol (ditetradec-7-enoyl, n-C14:1) + ATP C10H12N5O13P3 → ADP C10H12N5O10P2 + H+ + 1,2-ditetradec-7-enoyl-sn-glycerol 3-phosphate | cytosol | - | PP_1636 or PP_2973 | -
DAGK160: Diacylglycerol kinase (n-C16:0) | 1,2-Diacyl-sn-glycerol (dihexadecanoyl, n-C16:0) + ATP C10H12N5O13P3 → ADP C10H12N5O10P2 + H+ + 1,2-dihexadecanoyl-sn-glycerol 3-phosphate | cytosol | 2.7.1.107 | PP_1636 or PP_2125 or PP_2973 | -
DAGK161: Diacylglycerol kinase (n-C16:1) | 1,2-Diacyl-sn-glycerol (dihexadec-9-enoyl, n-C16:1) + ATP C10H12N5O13P3 → ADP C10H12N5O10P2 + H+ + 1,2-dihexadec-9-enoyl-sn-glycerol 3-phosphate | cytosol | - | PP_1636 or PP_2973 | -
DAGK180: Diacylglycerol kinase (n-C18:0) | 1,2-Diacyl-sn-glycerol (dioctadecanoyl, n-C18:0) + ATP C10H12N5O13P3 → ADP C10H12N5O10P2 + H+ + 1,2-dioctadecanoyl-sn-glycerol 3-phosphate | cytosol | - | PP_1636 or PP_2973 | -
DAGK181: Diacylglycerol kinase (n-C18:1) | 1,2-Diacyl-sn-glycerol (dioctadec-11-enoyl, n-C18:1) + ATP C10H12N5O13P3 → ADP C10H12N5O10P2 + H+ + 1,2-dioctadec-11-enoyl-sn-glycerol 3-phosphate | cytosol | - | PP_1636 or PP_2973 | -

Genes: PP_1700, PP_4790, PP_5226, PP_0391, PP_2734, PP_5365, PP_1520, PP_2152, PP_2318, PP_0520, PP_4097, PP_4908, PP_3664, PP_4677, PP_5130, PP_0058, PP_1844, PP_3264, PP_5364, PP_1636, PP_2973, PP_2125, PP_1596